One subsystem of Path2Models BMID000000141314, a genome-scale metabolic model of Vibrio cholerae serotype O1 (strain M66-2): 4 reactions and 4 genes.
The model assigns no subsystems; reactions are grouped by the KEGG pathway of their KEGG reaction, so a group may be only a fragment of its pathway. Arrows are two-way because the pipeline did not curate directions.

1. 1D-myo-Inositol 3-phosphate phosphohydrolase, EC 3.1.3.25
   H2O + 1D-myo-inositol 3-phosphate(2-) ⇌ myo-inositol + phosphate  (intracellular)
   Genes: VCM66_0703
   KEGG R01187

2. alpha-D-Glucose 1-phosphate 1,6-phosphomutase, EC 5.4.2.2, 5.4.2.5
   beta-D-glucose 6-phosphate(2-) ⇌ alpha-D-glucose 1-phosphate(2-)  (intracellular)
   Genes: VCM66_2019
   KEGG R08639

3. dTTP:alpha-D-glucose-1-phosphate thymidylyltransferase, EC 2.7.7.24, 2.7.7.33
   H(+) + diphosphate(3-) + dTDP-alpha-D-glucose ⇌ H(+) + dTTP(3-) + alpha-D-glucose 1-phosphate(2-)  (intracellular)
   Genes: MetaCyc_GJAW_416_MONOMER
   KEGG R02328

4. dTDPglucose 4,6-hydro-lyase, EC 4.2.1.46
   H2O + dTDP-4-dehydro-6-deoxy-alpha-D-glucose ⇌ dTDP-alpha-D-glucose  (intracellular)
   Genes: MetaCyc_GJAW_3502_MONOMER
   KEGG R06513

Genes: VCM66_0703, VCM66_2019, MetaCyc_GJAW_3502_MONOMER, MetaCyc_GJAW_416_MONOMER

Subsystem: Streptomycin biosynthesis